Histidine metabolism in an organism or community that the file does not name
Subsystem of iWV1213 (ModelSEED/ModelSEEDDatabase), a genome-scale metabolic model of an organism or community that the file does not name. It holds 11 reactions and 10 genes.

reaction | equation | compartment | EC | gene rule | PMID
r391 | ATP + 5-phospho-alpha-D-ribose 1-diphosphate -> diphosphate + 1-(5-phospho-D-ribosyl)-ATP | cytoplasm | 2.4.2.17 | MC156659 or MC152535 | -
r395 | 1-(5-phospho-D-ribosyl)-ATP -> diphosphate + phosphoribosyl-AMP | cytoplasm | 3.6.1.31 | MC150079 | -
r396 | phosphoribosyl-AMP -> 1-(5-phospho-D-ribosyl)-5-[(5-phospho-D-ribosylamino)methylideneamino]imidazole-4-carboxamide | cytoplasm | 3.5.4.19 | MC150079 | -
r387 | 1-(5-phospho-D-ribosyl)-5-[(5-phospho-D-ribosylamino)methylideneamino]imidazole-4-carboxamide -> -5[(5-phospho-1-deoxy-D-ribulos-1-ylamino)methylideneamino]-1-(5-phospho-D-ribosyl)imidazole-4-carboxamide | cytoplasm | 5.3.1.16 | MC75350 | -
r397 | L-glutamine + -5[(5-phospho-1-deoxy-D-ribulos-1-ylamino)methylideneamino]-1-(5-phospho-D-ribosyl)imidazole-4-carboxamide -> L-glutamate + D-erythro-1-(imidazol-4-yl)glycerol 3-phosphate + 5-amino-1-(5-phospho-D-ribosyl)imidazole-4-carboxamide | cytoplasm | 2.4.2.-, 4.1.3.- | - | -
r392 | D-erythro-1-(imidazol-4-yl)glycerol 3-phosphate -> 3-(imidazol-4-yl)-2-oxopropyl phosphate | cytoplasm | 4.2.1.19 | MC152148 | -
r388 | L-glutamate + 3-(imidazol-4-yl)-2-oxopropyl phosphate -> 2-oxoglutarate + L-histidinol phosphate | cytoplasm | 2.6.1.9 | MC155786 or MC153091 | -
r389 | L-histidinol phosphate -> phosphate + L-histidinol | cytoplasm | 3.1.3.15 | MC155266 | -
r390 | 2 NAD(+) + L-histidinol -> 2 NADH + L-histidine | cytoplasm | 1.1.1.23 | MC150079 | -
r393 | ATP + transfer RNA + L-histidine -> AMP + diphosphate + L-histidyl-tRNA(His) | cytoplasm | 6.1.1.21 | MC153687 or MC152967 | -
r394 | L-arginine + NADPH + oxygen -> L-citrulline + nitric oxide + NADP(+) | peroxisome | 1.14.13.39 | - | -

Genes: MC75350, MC155786, MC153091, MC155266, MC150079, MC156659, MC152535, MC152148, MC153687, MC152967